B_producta (DriesClose/Validation-PaRMMoSaHN): PWY-8017-2
Organism: an organism or community that the file does not name
15 reactions and 4 genes.

- 2-Oxoglutarate + L-Tryptophan ⇌ L-Glutamate + Indolepyruvate in the cytosol. L-Tryptophan:2-oxoglutarate aminotransferase (EC 2.6.1.1, 2.6.1.57, 2.6.1.27), encoded by OCPOBL_02380 or OCPOBL_04985. KEGG R00684; MetaNetX MNXR104947.
- 2-Oxoglutarate + 5-Hydroxy-L-tryptophan ⇌ L-Glutamate + 5-Hydroxyindolepyruvate in the cytosol. 5-Hydroxy-L-tryptophan:2-oxoglutarate aminotransferase (EC 2.6.1.1, 2.6.1.57, 2.6.1.27), encoded by OCPOBL_02380 or OCPOBL_04985. MetaNetX MNXR107675.
- NAD + Indolelactate ⇌ H+ + NADH + Indolepyruvate in the cytosol. Indolelactate:NAD+ oxidoreductase (EC 1.1.1.110, 1.1.1.222), encoded by OCPOBL_04210. KEGG R01971; MetaNetX MNXR107253.
- NAD + PLCT ⇌ H+ + NADH + Phenylpyruvate in the cytosol. Phenyllactate:NAD+ oxidoreductase (EC 1.1.1.110, 1.1.1.222), encoded by OCPOBL_04210. MetaNetX MNXR106955.
- NADP + PLCT ⇌ H+ + NADPH + Phenylpyruvate in the cytosol. Phenyllactate:NADP+ oxidoreductase (EC 1.1.1.110, 1.1.1.222), encoded by OCPOBL_04210. MetaNetX MNXR106956.
- NAD + HPL ⇌ H+ + NADH + p-hydroxyphenylpyruvate in the cytosol. 4-hydroxyphenyllactate:NAD+ oxidoreductase (EC 1.1.1.110, 1.1.1.222), encoded by OCPOBL_04210. KEGG R03336; MetaNetX MNXR94842.
- NAD + (R)-3-(4-Hydroxyphenyl)lactate ⇌ H+ + NADH + p-hydroxyphenylpyruvate in the cytosol. (R)-3-(4-hydroxyphenyl)lactate:NAD+ 2-oxidoreductase (EC 1.1.1.110, 1.1.1.222), encoded by OCPOBL_04210. KEGG R03337; MetaNetX MNXR108103.
- NADP + HPL ⇌ H+ + NADPH + p-hydroxyphenylpyruvate in the cytosol. 4-Hydroxyphenyllactate:NADP+ oxidoreductase (EC 1.1.1.110, 1.1.1.222), encoded by OCPOBL_04210. KEGG R03338; MetaNetX MNXR108104.
- NADP + (R)-3-(4-Hydroxyphenyl)lactate ⇌ H+ + NADPH + p-hydroxyphenylpyruvate in the cytosol. (R)-3-(4-hydroxyphenyl)lactate:NADP+ 2-oxidoreductase (EC 1.1.1.110, 1.1.1.222), encoded by OCPOBL_04210. KEGG R03339; MetaNetX MNXR108105.
- H+ + PLCT + Cinnamoyl-CoA → (E)-Cinnamate + (R)-Phenyllactyl-CoA in the cytosol. (E)-cinnamoyl-CoA:(R)-phenyllactate CoA-transferase (EC 2.8.3.17), no gene assigned. KEGG R07796; MetaNetX MNXR111381.
- (E)-Cinnamate + ETF-Reduced → H+ + ETF-Oxidized + Phenylpropanoate in the cytosol. 3-(aryl)acrylate reductase (EC 1.3.8.15), encoded by OCPOBL_18970.
- Indolelactate + (E)-3-(indol-3-yl)acryloyl-CoA ⇌ (R)-3-(indol-3-yl)lactoyl-CoA + (2E)-3-(1H-indol-3-yl)prop-2-enoate in the cytosol. 3-(aryl)acryloyl-CoA:(R)-3-(aryl)lactate CoA-transferase (EC 2.8.3.17), no gene assigned.
- ETF-Reduced + (2E)-3-(1H-indol-3-yl)prop-2-enoate → H+ + ETF-Oxidized + 3-(1H-indol-3-yl)propanoate in the cytosol. 3-(aryl)acrylate reductase (EC 1.3.8.15), encoded by OCPOBL_18970.
- 4-Coumaroyl-CoA + (R)-3-(4-Hydroxyphenyl)lactate ⇌ 4-Coumarate + (2R)-2-hydroxy-3-(4-hydroxyphenyl)propanoyl-CoA in the cytosol. 3-(aryl)acryloyl-CoA:(R)-3-(aryl)lactate CoA-transferase (EC 2.8.3.17), no gene assigned.
- 4-Coumarate + ETF-Reduced → H+ + ETF-Oxidized + Phloretate in the cytosol. 3-(aryl)acrylate reductase (EC 1.3.8.15), encoded by OCPOBL_18970.

Genes: OCPOBL_02380, OCPOBL_04985, OCPOBL_04210, OCPOBL_18970